One subsystem of Pseudomonas_aeruginosa_BLD14_SEED_model (liaochen1988/Source_code_for_Pseudomonas_Metabolomics_Paper), a genome-scale metabolic model of Pseudomonas aeruginosa: 39 reactions and 39 genes.
The model file names no subsystems; reactions are grouped by the subsystem or pathway that their identifiers have in BiGG, VMH, KEGG or MetaCyc, so a group may be only a fragment of its pathway.

reaction | equation | compartment | EC | gene rule | PMID
ATP:CMP phosphotransferase | ATP + CMP + H+ <=> ADP + CDP | cytosol_0 | 2.7.4.14, 2.7.4.25 | fig|287.6640.peg.1941 | -
2'-Deoxycytidine diphosphate:oxidized-thioredoxin 2'-oxidoreductase | CDP + trdrd => H2O + dCDP + trdox | cytosol_0 | 1.17.4.1 | fig|287.6640.peg.4594 or fig|287.6640.peg.4593 | -
ATP dCDP phosphotransferase | ATP + dCDP <=> ADP + dCTP | cytosol_0 | 2.7.4.6 | fig|287.6640.peg.1245 | -
dCTP aminohydrolase | H2O + H+ + dCTP => NH3 + dUTP | cytosol_0 | 3.5.4.13 | fig|287.6640.peg.1606 | -
ATP dUDP phosphotransferase | ATP + dUDP <=> ADP + dUTP | cytosol_0 | 2.7.4.6 | fig|287.6640.peg.1245 | -
dUTP nucleotidohydrolase | H2O + dUTP => PPi + 2 H+ + dUMP | cytosol_0 | 3.6.1.19, 3.6.1.23 | fig|287.6640.peg.6349 or fig|287.6640.peg.3658 | -
ATP dUMP phosphotransferase | ATP + H+ + dUMP <=> ADP + dUDP | cytosol_0 | 2.7.4.4, 2.7.4.9 | fig|287.6640.peg.1427 or fig|287.6640.peg.6364 | -
5,10-Methylenetetrahydrofolate:dUMP C-methyltransferase | 5-10-Methylenetetrahydrofolate + dUMP => dTMP + Dihydrofolate | cytosol_0 | 2.1.1.45 | fig|287.6640.peg.403 | -
ATP:dTMP phosphotransferase | ATP + H+ + dTMP <=> ADP + dTDP | cytosol_0 | 2.7.4.12, 2.7.4.13, 2.7.4.9 | fig|287.6640.peg.2187 | -
ATP dTDP phosphotransferase | ATP + dTDP <=> ADP + TTP | cytosol_0 | 2.7.4.6 | fig|287.6640.peg.1245 | -
ATP dCMP phosphotransferase | ATP + H+ + dCMP <=> ADP + dCDP | cytosol_0 | 2.7.4.14, 2.7.4.25 | fig|287.6640.peg.1941 | -
NADPH oxidized thioredoxin oxidoreductase | NADPH + H+ + trdox <=> NADP + trdrd | cytosol_0 | 1.6.4.5, 1.8.1.9 | fig|287.6640.peg.4919 or fig|287.6640.peg.2726 or fig|287.6640.peg.852 | -
2 Deoxyuridine 5 triphosphate oxydized thioredoxin 2 oxidoreductase | CTP + trdrd => H2O + dCTP + trdox | cytosol_0 | 1.17.4.2 | fig|287.6640.peg.3697 | -
2 Deoxyuridine 5 triphosphate oxydized thioredoxin 2 oxidoreductase | UTP + trdrd => H2O + dUTP + trdox | cytosol_0 | 1.17.4.2 | fig|287.6640.peg.3697 | -
2 Deoxyuridine 5 diphosphate oxidized thioredoxin 2 oxidoreductase | UDP + trdrd => H2O + dUDP + trdox | cytosol_0 | 1.17.4.1 | fig|287.6640.peg.4594 or fig|287.6640.peg.4593 | -
ATP CDP phosphotransferase | ATP + CDP <=> ADP + CTP | cytosol_0 | 2.7.4.6 | fig|287.6640.peg.1245 | -
UTP:ammonia ligase(ADP-forming) | ATP + NH3 + UTP <=> ADP + Phosphate + CTP + 2 H+ | cytosol_0 | 6.3.4.2 | fig|287.6640.peg.1444 or fig|287.6640.peg.1563 | -
CTP aminohydrolase | H2O + CTP + H+ => NH3 + UTP | cytosol_0 | 3.5.4.13 | fig|287.6640.peg.1606 | -
UTP L glutamine amido ligase ADP forming | H2O + ATP + L-Glutamine + UTP => ADP + Phosphate + L-Glutamate + CTP + 2 H+ | cytosol_0 | 6.3.4.2 | fig|287.6640.peg.1444 or fig|287.6640.peg.1563 | -
ATP UDP phosphotransferase | ATP + UDP <=> ADP + UTP | cytosol_0 | 2.7.4.6 | fig|287.6640.peg.1245 | -
Cytosine aminohydrolase | H2O + H+ + Cytosine => NH3 + Uracil | cytosol_0 | 3.5.4.1 | fig|287.6640.peg.501 | -
UMP diphosphate phospho alpha D ribosyltransferase | Uracil + PRPP => PPi + H+ + UMP | cytosol_0 | 2.4.2.9 | fig|287.6640.peg.466 and fig|287.6640.peg.5533 | -
ATP UMP phosphotransferase | ATP + H+ + UMP <=> ADP + UDP | cytosol_0 | 2.7.4.14, 2.7.4.22, 2.7.4.4 | fig|287.6640.peg.1427 or fig|287.6640.peg.1395 or fig|287.6640.peg.6364 | -
(S)-Dihydroorotate amidohydrolase | H2O + S-Dihydroorotate <=> H+ + N-Carbamoyl-L-aspartate | cytosol_0 | 3.5.2.3 | (fig|287.6640.peg.6578 or fig|287.6640.peg.1561 or fig|287.6640.peg.464) or fig|287.6640.peg.6011 | -
ITP:cytidine 5'-phosphotransferase | ITP + Cytidine <=> CMP + H+ + IDP | cytosol_0 | 2.7.1.48 | fig|287.6640.peg.1941 | -
thymidine phosphate deoxy alpha D ribosyltransferase | Phosphate + Thymidine <=> Thymine + deoxyribose-1-phosphate | cytosol_0 | 2.4.2.2, 2.4.2.4 | fig|287.6640.peg.2373 or fig|287.6640.peg.5397 | -
5-Methylcytosine aminohydrolase | H2O + H+ + 5-Methylcytosine => NH3 + Thymine | cytosol_0 | 3.5.4.1 | fig|287.6640.peg.501 | -
P1 P4 bis5 uridyl tetraphosphate uridylohydrolase | H2O + UppppU => UTP + H+ + UMP | cytosol_0 | 3.6.1.17 | fig|287.6640.peg.4440 or fig|287.6640.peg.727 or fig|287.6640.peg.1802 | -
hydrogen carbonate L glutamine amido ligase ADP forming carbamate phosphorylating | H2O + 2 ATP + L-Glutamine + H2CO3 => 2 ADP + Phosphate + L-Glutamate + 2 H+ + Carbamoylphosphate | cytosol_0 | 6.3.5.5 | fig|287.6640.peg.5659 and fig|287.6640.peg.5661 | -
Carbamoyl-phosphate:L-aspartate carbamoyltransferase | L-Aspartate + Carbamoylphosphate => Phosphate + H+ + N-Carbamoyl-L-aspartate | cytosol_0 | 2.1.3.2 | fig|287.6640.peg.465 | -
Deoxycytidine aminohydrolase | H2O + H+ + Deoxycytidine => NH3 + Deoxyuridine | cytosol_0 | 3.5.4.14, 3.5.4.5 | fig|287.6640.peg.3928 | -
5,6-Dihydrouracil amidohydrolase | H2O + Hydrouracil => H+ + 3-Ureidopropanoate | cytosol_0 | 3.5.2.2 | fig|287.6640.peg.506 | -
N-Carbamoyl-beta-alanine amidohydrolase | H2O + 2 H+ + 3-Ureidopropanoate => CO2 + NH3 + beta-Alanine | cytosol_0 | 3.5.1.6 | fig|287.6640.peg.510 | -
Cytidine aminohydrolase | H2O + H+ + Cytidine => NH3 + Uridine | cytosol_0 | 3.5.4.5 | fig|287.6640.peg.3928 | -
5,6-Dihydrothymine amidohydrolase | H2O + Dihydrothymine => H+ + 3-Ureidoisobutyrate | cytosol_0 | 3.5.2.2 | fig|287.6640.peg.506 | -
3-Ureidoisobutyrate amidohydrolase | H2O + 2 H+ + 3-Ureidoisobutyrate => CO2 + NH3 + 3-Aminoisobutanoate | cytosol_0 | 3.5.1.6 | fig|287.6640.peg.510 | -
S dihydroorotate NAD oxidoreductase | S-Dihydroorotate + NAD => Orotate + H+ + NADH | cytosol_0 | 1.3.1.14, 1.3.3.2 | unknown gene | -
Orotidine 5 phosphate diphosphate phospho alpha D ribosyl transferase | PRPP + Orotate => PPi + H+ + Orotidylic acid | cytosol_0 | 2.4.2.10 | fig|287.6640.peg.6359 or fig|287.6640.peg.1989 | -
orotidine 5 phosphate carboxy lyase UMP forming | H+ + Orotidylic acid => CO2 + UMP | cytosol_0 | 4.1.1.23 | fig|287.6640.peg.2277 | -

Subsystem: Pyrimidine metabolism